N-glycan degradation in Escherichia coli KTE202
Subsystem of AGORA2 Escherichia coli KTE202, a genome-scale metabolic model of Escherichia coli KTE202, version 2.01. It holds 7 reactions and 6 genes.

1. CMP-N-acetylneuraminate:alpha-N-acetylneuraminyl-2,3-beta-D-galactoside alpha-2,8-N-acetylneuraminyltransferase (ANANBGANANT)
   CMP-N-acetyl-beta-neuraminate(2-) + alpha-N-acetylneuraminosyl-(2->3)-beta-D-galactosyl-(1->4)-beta-D-glucosylceramide(1-) ⇌ CMP + GD3 + H+  (cytosol)
   Genes: A15E_RS18780

2. CMP-N-acetylneuraminate:alpha-N-acetylneuraminyl-2,3-beta-D-galactoside alpha-2,8-N-acetylneuraminyltransferase (ANANGAANT)
   alpha-N-Acetylneuraminyl-2,3-beta-D-galactosyl-R + CMP-N-acetyl-beta-neuraminate(2-) ⇌ alpha-N-Acetylneuraminyl-2,8-alpha-N-acetylneuraminyl-2,3-beta-D- galactosyl-R + CMP + H+  (cytosol)
   Genes: A15E_RS18780

3. Acylneuraminyl hydrolase (ANH)
   N-acetylneuraminate + GT1b ⇌ GQ1 + H2O  (cytosol)
   Genes: WP_000871512.1

4. Acylneuraminyl hydrolase (ANMNLH)
   N-acetylneuraminate + D-galactosyl-N-acylsphingosine + H+ ⇌ N-Acetylneuraminyl-Galactosylceramide + H2O  (cytosol)
   Genes: WP_000871512.1

5. Dolichyl-beta-D-mannosyl-phosphate dolichylphosphohydrolase (DCLMPDOH)
   Dolichyl phosphate D-mannose, human liver homolog + 10 H2O ⇌ dolichyl phosphate(2-) + 10 H+ + 10 D-Mannose  (cytosol)
   Genes: WP_001309031.1

6. D-Galactosyl-N-acetyl-D-galactosaminyl-(N-acetylneuraminyl)-D- galactosyl-D-glucosylceramide galactohydrolase (GAGDGGCGH)
   ganglioside GM1 + H2O ⇌ N-Acetyl-D-galactosaminyl-1,4-beta-N-acetylneuraminyl-2,3-alpha-D- galactosyl-1,4-beta-D-glucosylceramide + D-Galactose  (cytosol)
   Genes: A15E_RS19125

7. UDP-alpha-D-galactose:D-galactosyl-(1->4)-beta-D-glucosyl-R 3-beta-galactosyltransferase (GALGGT)
   D-Galactosyl-1,4-beta-D-glucosyl-R + UDP-D-galactose(2-) ⇌ D-Galactosyl-1,3-beta-D-galactosyl-1,4-beta-D-glucosyl-R + H+ + UDP  (cytosol)
   Genes: A15E_RS20375 or WP_000139685.1